Pathway: Ubiquinone and other terpenoid-quinone biosynthesis - Enterobacter sp. R4-368
KEGG pathway enr00130
Organism: Enterobacter sp. R4-368 (Prokaryotes > Bacteria > Enterobacteria > Enterobacter)
The steps and any description are KEGG's general ones. This genome's genes are matched to them by orthology.
Class: Metabolism > Metabolism of cofactors and vitamins

[Menaquinone biosynthesis, chorismate (+ polyprenyl-PP) => menaquinol (module M00116, complete in this genome)]
1) Chorismate <=> Isochorismate (R01717, EC 5.4.4.2). Catalysed by isochorismate synthase: H650_21610; menaquinone-specific isochorismate synthase: H650_07225.
2) Isochorismate => 2-Succinyl-5-enolpyruvyl-6-hydroxy-3-cyclohexene-1-carboxylate. Isochorismate + 2-Oxoglutarate <=> 2-Succinyl-5-enolpyruvyl-6-hydroxy-3-cyclohexene-1-carboxylate + CO2 (R08165, EC 2.2.1.9). Catalysed by 2-succinyl-5-enolpyruvyl-6-hydroxy-3-cyclohexene-1-carboxylate synthase: H650_07220.
3) 2-Succinyl-5-enolpyruvyl-6-hydroxy-3-cyclohexene-1-carboxylate => (1R,6R)-6-Hydroxy-2-succinylcyclohexa-2,4-diene-1-carboxylate. 2-Succinyl-5-enolpyruvyl-6-hydroxy-3-cyclohexene-1-carboxylate <=> (1R,6R)-6-Hydroxy-2-succinylcyclohexa-2,4-diene-1-carboxylate + Pyruvate (R08166, EC 4.2.99.20). Catalysed by 2-succinyl-6-hydroxy-2,4-cyclohexadiene-1-carboxylate synthase: H650_07215.
4) (1R,6R)-6-Hydroxy-2-succinylcyclohexa-2,4-diene-1-carboxylate => 2-Succinylbenzoate. 2-Succinylbenzoate + H2O <=> (1R,6R)-6-Hydroxy-2-succinylcyclohexa-2,4-diene-1-carboxylate (R04031, EC 4.2.1.113). Catalysed by o-succinylbenzoate synthase: H650_07205.
5) 2-Succinylbenzoate => 2-Succinylbenzoyl-CoA. ATP + 2-Succinylbenzoate + CoA <=> AMP + Diphosphate + 2-Succinylbenzoyl-CoA (R04030, EC 6.2.1.26). Catalysed by o-succinylbenzoate---CoA ligase: H650_07200.
6) 2-Succinylbenzoyl-CoA <=> 1,4-Dihydroxy-2-naphthoyl-CoA. 2-Succinylbenzoyl-CoA <=> 1,4-Dihydroxy-2-naphthoyl-CoA + H2O (R07263, EC 4.1.3.36). Catalysed by naphthoate synthase: H650_07210.
7) 1,4-Dihydroxy-2-naphthoyl-CoA => 1,4-Dihydroxy-2-naphthoate. 1,4-Dihydroxy-2-naphthoyl-CoA + H2O <=> 1,4-Dihydroxy-2-naphthoate + CoA (R07262, EC 3.1.2.28). Catalysed by 1,4-dihydroxy-2-naphthoyl-CoA hydrolase: H650_04195.
8) 1,4-Dihydroxy-2-naphthoate + all-trans-Polyprenyl diphosphate => Demethylmenaquinol. all-trans-Polyprenyl diphosphate + 1,4-Dihydroxy-2-naphthoate <=> Demethylmenaquinol + Diphosphate + CO2 (R10757, EC 2.5.1.74). Catalysed by 1,4-dihydroxy-2-naphthoate polyprenyltransferase: H650_15770.
9) Demethylmenaquinol => Menaquinol. Demethylmenaquinol + S-Adenosyl-L-methionine <=> Menaquinol + S-Adenosyl-L-homocysteine (R09736, EC 2.1.1.163). Catalysed by demethylmenaquinone methyltransferase / 2-methoxy-6-polyprenyl-1,4-benzoquinol methylase: ubiE (H650_16310).

[Ubiquinone biosynthesis, prokaryotes, chorismate (+ polyprenyl-PP) => ubiquinol (module M00117, complete in this genome)]
1) Chorismate <=> 4-Hydroxybenzoate. 4-Hydroxybenzoate + Pyruvate <=> Chorismate (R01302, EC 4.1.3.40). Catalysed by chorismate lyase: ubiC (H650_16830).
2) 4-Hydroxybenzoate + all-trans-Polyprenyl diphosphate => 4-Hydroxy-3-polyprenylbenzoate. all-trans-Polyprenyl diphosphate + 4-Hydroxybenzoate <=> 4-Hydroxy-3-polyprenylbenzoate + Diphosphate (R05000, EC 2.5.1.39). Catalysed by 4-hydroxybenzoate polyprenyltransferase: H650_00185, ubiA (H650_16835).
3) 4-Hydroxy-3-polyprenylbenzoate => 2-Polyprenylphenol. 2-Polyprenylphenol + CO2 <=> 4-Hydroxy-3-polyprenylbenzoate (R04985, EC 4.1.1.98). Catalysed by 4-hydroxy-3-polyprenylbenzoate decarboxylase: H650_16350; flavin prenyltransferase: H650_07455, H650_10755.
4) 2-Polyprenylphenol => 2-Polyprenyl-6-hydroxyphenol. 2-Polyprenylphenol + NADPH + H+ + Oxygen <=> 2-Polyprenyl-6-hydroxyphenol + NADP+ + H2O (R08768, EC 1.14.13.240). Catalysed by 2-polyprenylphenol 6-hydroxylase: H650_10850.
5) 2-Polyprenyl-6-hydroxyphenol => 2-Polyprenyl-6-methoxyphenol. 2-Polyprenyl-6-hydroxyphenol + S-Adenosyl-L-methionine <=> 2-Polyprenyl-6-methoxyphenol + S-Adenosyl-L-homocysteine (R08769, EC 2.1.1.222). Catalysed by 2-polyprenyl-6-hydroxyphenyl methylase / 3-demethylubiquinone-9 3-methyltransferase: H650_07140.
6) 2-Polyprenyl-6-methoxyphenol => 2-Methoxy-6-all-trans-polyprenyl-1,4-benzoquinol. 2-Polyprenyl-6-methoxyphenol + Oxygen <=> 2-Methoxy-6-all-trans-polyprenyl-1,4-benzoquinol + H2O (R12658, EC 1.14.13.-). Catalysed by 2-octaprenyl-6-methoxyphenol hydroxylase: H650_10855.
7) 2-Methoxy-6-all-trans-polyprenyl-1,4-benzoquinol => 5-Methoxy-2-methyl-3-(all-trans-polyprenyl)benzene-1,4-diol. S-Adenosyl-L-methionine + 2-Methoxy-6-all-trans-polyprenyl-1,4-benzoquinol <=> S-Adenosyl-L-homocysteine + 5-Methoxy-2-methyl-3-(all-trans-polyprenyl)benzene-1,4-diol (R09737, EC 2.1.1.201). Catalysed by demethylmenaquinone methyltransferase / 2-methoxy-6-polyprenyl-1,4-benzoquinol methylase: ubiE.
8) 5-Methoxy-2-methyl-3-(all-trans-polyprenyl)benzene-1,4-diol => 3-Demethylubiquinol. 5-Methoxy-2-methyl-3-(all-trans-polyprenyl)benzene-1,4-diol + Reduced acceptor + Oxygen <=> 3-Demethylubiquinol + Acceptor + H2O (R12067, EC 1.14.99.60). Catalysed by 3-demethoxyubiquinol 3-hydroxylase: ubiF (H650_22110).
9) 3-Demethylubiquinol => Ubiquinol. S-Adenosyl-L-methionine + 3-Demethylubiquinol <=> S-Adenosyl-L-homocysteine + Ubiquinol (R12657, EC 2.1.1.64). Catalysed by 2-polyprenyl-6-hydroxyphenyl methylase / 3-demethylubiquinone-9 3-methyltransferase: H650_07140.

[Ubiquinone biosynthesis, O2-independent, prokaryotes, chorismate (+ polyprenyl-PP) => ubiquinol (module M00989, complete in this genome)]
1) Chorismate <=> 4-Hydroxybenzoate. Reaction R01302 (ubiC), as in step 1 of module M00117.
2) 4-Hydroxybenzoate + all-trans-Polyprenyl diphosphate => 4-Hydroxy-3-polyprenylbenzoate. Reaction R05000 (H650_00185, ubiA), as in step 2 of module M00117.
3) 4-Hydroxy-3-polyprenylbenzoate => 2-Polyprenylphenol. Reaction R04985 (H650_16350, H650_07455, H650_10755), as in step 3 of module M00117.
4) 2-Polyprenylphenol => 2-Polyprenyl-6-hydroxyphenol. 2-Polyprenylphenol + Prephenate + Acceptor <=> 2-Polyprenyl-6-hydroxyphenol + Phenylpyruvate + CO2 + Reduced acceptor (R13439, EC 1.97.1.15). Catalysed by 2-(all-trans-polyprenyl)phenol 6-hydroxylase (prephenate) UbiU: H650_12275; 2-(all-trans-polyprenyl)phenol 6-hydroxylase (prephenate) UbiV: H650_12280.
5) 2-Polyprenyl-6-hydroxyphenol => 2-Polyprenyl-6-methoxyphenol. Reaction R08769 (H650_07140), as in step 5 of module M00117.
6) 2-Polyprenyl-6-methoxyphenol => 2-Methoxy-6-all-trans-polyprenyl-1,4-benzoquinol. 2-Polyprenyl-6-methoxyphenol + Prephenate + Acceptor <=> 2-Methoxy-6-all-trans-polyprenyl-1,4-benzoquinol + Phenylpyruvate + CO2 + Reduced acceptor (R13440, EC 1.97.1.15). Catalysed by 2-(all-trans-polyprenyl)phenol 6-hydroxylase (prephenate) UbiU: H650_12275; 2-(all-trans-polyprenyl)phenol 6-hydroxylase (prephenate) UbiV: H650_12280.
7) 2-Methoxy-6-all-trans-polyprenyl-1,4-benzoquinol => 5-Methoxy-2-methyl-3-(all-trans-polyprenyl)benzene-1,4-diol. Reaction R09737 (ubiE), as in step 7 of module M00117.
8) 5-Methoxy-2-methyl-3-(all-trans-polyprenyl)benzene-1,4-diol => 3-Demethylubiquinol. 5-Methoxy-2-methyl-3-(all-trans-polyprenyl)benzene-1,4-diol + Prephenate + Acceptor <=> 3-Demethylubiquinol + Phenylpyruvate + CO2 + Reduced acceptor (R13441, EC 1.97.1.15). Catalysed by 2-(all-trans-polyprenyl)phenol 6-hydroxylase (prephenate) UbiU: H650_12275; 2-(all-trans-polyprenyl)phenol 6-hydroxylase (prephenate) UbiV: H650_12280.
9) 3-Demethylubiquinol => Ubiquinol. Reaction R12657 (H650_07140), as in step 9 of module M00117.

[Further reactions]
* Phylloquinone => Phylloquinol. Phylloquinone + NADH + H+ <=> Phylloquinol + NAD+ (R03816, EC 1.6.5.2). Catalysed by NAD(P)H dehydrogenase (quinone): H650_09980, H650_18485; NAD(P)H dehydrogenase (quinone): H650_18355, H650_23775; NAD(P)H dehydrogenase (quinone): H650_17710.
* Links 2-Polyprenyl-3-methyl-6-methoxy-1,4-benzoquinone and 2-Polyprenyl-3-methyl-5-hydroxy-6-methoxy-1,4-benzoquinone. 2-Polyprenyl-3-methyl-6-methoxy-1,4-benzoquinone + Reduced acceptor + Oxygen <=> 2-Polyprenyl-3-methyl-5-hydroxy-6-methoxy-1,4-benzoquinone + Acceptor + H2O (R08775, EC 1.14.13.-). Catalysed by 3-demethoxyubiquinol 3-hydroxylase: ubiF.
* Menaquinone => Menaquinol. Menaquinone + H+ + NADH <=> Menaquinol + NAD+ (R02964, EC 1.6.5.2). Catalysed by NAD(P)H dehydrogenase (quinone): H650_09980, H650_18485; NAD(P)H dehydrogenase (quinone): H650_18355, H650_23775; NAD(P)H dehydrogenase (quinone): H650_17710.
* 2-Polyprenyl-6-methoxyphenol + Oxygen <=> 2-Polyprenyl-6-methoxy-1,4-benzoquinone + H2O (R08773, EC 1.14.13.-). Catalysed by 2-octaprenyl-6-methoxyphenol hydroxylase: H650_10855.
* 2-Polyprenyl-6-methoxy-1,4-benzoquinone + S-Adenosyl-L-methionine <=> 2-Polyprenyl-3-methyl-6-methoxy-1,4-benzoquinone + S-Adenosyl-L-homocysteine (R08774). Catalysed by demethylmenaquinone methyltransferase / 2-methoxy-6-polyprenyl-1,4-benzoquinol methylase: ubiE.

[Other genes on the map]
* H650_12270: hypothetical protein [K24843]

[Modules complete in this genome]
* Menaquinone biosynthesis, chorismate (+ polyprenyl-PP) => menaquinol (M00116)
* Ubiquinone biosynthesis, prokaryotes, chorismate (+ polyprenyl-PP) => ubiquinol (M00117)
* Ubiquinone biosynthesis, O2-independent, prokaryotes, chorismate (+ polyprenyl-PP) => ubiquinol (M00989)
